One subsystem of 28152.31 (emmamglass/ProbioticsAndWomensHealth), a genome-scale metabolic model of Yersinia kristensenii: 11 reactions and 18 genes.
The model file names no subsystems; reactions are grouped by the subsystem or pathway that their identifiers have in BiGG, VMH, KEGG or MetaCyc, so a group may be only a fragment of its pathway.
Gene identifiers with a prefix, such as yfr:AW19_631, appear to be sequence matches in KEGG and can belong to other species.

1. RXN-2962, EC 1.-.-.-, 1.1.1.284
   S-(Hydroxymethyl)glutathione + NAD <-> S-Formylglutathione + NADH + H+  (cytosol)
   Genes: yfr:AW19_631

2. S-FORMYLGLUTATHIONE-HYDROLASE-RXN, EC 3.1.2.12
   H2O + S-Formylglutathione <-> GSH + Formate + H+  (cytosol)
   Genes: yfr:AW19_630

3. Formate dehydrogenase (NADP+), EC 1.17.1.10, 1.2.1.43
   NADP + Formate -> NADPH + CO2  (cytosol)
   Genes: dao:Desac_1071 or dao:Desac_2111 or dbr:Deba_1743

4. rxn07849, EC 1.2.99.5
   Formylmethanofuran + H2O <-> Methanofuran + Formate  (cytosol)
   Genes: afu:AF_0433

5. 5,10-methylenetetrahydromethanopterin:glycine hydroxymethyltransferase, EC 2.1.2.-, 2.1.2.1
   H4MPT + L-Serine <-> 5,10-Methylenetetrahydromethanopterin + H2O + Glycine  (cytosol)
   Genes: aji:C0Z10_10315 or yfr:AW19_189

6. Hydrogen:Coenzyme F420 Oxidoreductase, EC 1.12.98.1
   Coenzyme F420 + H2 + H+ <-> Reduced coenzyme F420  (cytosol)
   Genes: sfu:Sfum_2220 or mif:Metin_0514

7. Fructose-Bisphosphate Aldolase, Putative, EC 4.1.2.13
   Glycerone-phosphate + Glyceraldehyde3-phosphate <-> D-fructose-1,6-bisphosphate  (cytosol)
   Genes: dov:DSCO28_33870 or yfr:AW19_2394

8. Phosphofructokinase, EC 2.7.1.11
   D-fructose-6-phosphate + ATP <-> D-fructose-1,6-bisphosphate + ADP + H+  (cytosol)
   Genes: yfr:AW19_3117

9. Fructose-1,6-Bisphosphatase, Putative / D-Fructose-1,6-Bisphosphate 1-Phosphohydrolase, Putative / Fbpase, Putative, EC 3.1.3.11
   H2O + D-fructose-1,6-bisphosphate <-> Phosphate + D-fructose-6-phosphate  (cytosol)
   Genes: yfr:AW19_3109 or ykr:CH54_2005

10. carbon-monoxide,water:ferredoxin oxidoreductase, EC 1.2.7.4
   CO2 + 3 H+ + Reducedferredoxin <-> H2O + CO + Oxidizedferredoxin  (cytosol)
   Genes: dhy:DESAM_22496 or cthm:CFE_0172

11. (2S)-Lactyl-2-Diphospho-5'-Guanosine:7,8-Didemethyl-8-Hydroxy-5-Deazariboflavin Lactylphosphotransferase, EC 2.7.8.28
   7,8-didemethyl-8-hydroxy-5-deazariboflavin + lactyl-(2)-diphospho-(5')-guanosine -> 10-[(2S,3S,4R)-5-{[(1S)-1-carboxylatoethyl phosphonato]oxy}-2,3,4-trihydroxypentyl]-8-hydroxy- 2,4-dioxo-2H,3H,4H,10H-pyrimido[4,5-b]quinolin-3-ide + H+ + GMP  (cytosol)
   Genes: ncv:NCAV_1164

Subsystem: Methane metabolism